Glutathione metabolism in Enterococcus faecium HM1073
Subsystem of AGORA2 Enterococcus faecium HM1073, a genome-scale metabolic model of Enterococcus faecium HM1073, version 2.01. It holds 5 reactions and 6 genes.

reaction | equation | compartment | EC | gene rule | PMID
Alanyl Aminopeptidase (Cys-Gly) | L-cysteinylglycine + H2O => L-cysteine + Glycine | cytosol | 3.4.11.1, 3.4.11.2, 3.4.11.23, 3.4.13.-, 3.4.13.18 | SSI_RS10680 or SSI_RS10440 or SSI_RS09520 | -
Gamma-Glutamylcysteine Synthetase | ATP + L-cysteine + L-glutamate => ADP + gamma-L-Glutamyl-L-cysteine + H+ + phosphate | cytosol | 6.3.2.2 | SSI_RS04540 | -
Glutathione Synthetase | ATP + gamma-L-Glutamyl-L-cysteine + Glycine => ADP + Reduced glutathione + H+ + phosphate | cytosol | 6.3.2.3 | SSI_RS04540 | -
Glutathione Peroxidase | 2 Reduced glutathione + Hydrogen peroxide => Oxidized glutathione + 2 H2O | cytosol | 1.11.1.9 | SSI_RS18375 | -
glutathione disulfide reductase | 2 Reduced glutathione + NADP+ <=> Oxidized glutathione + H+ + NADPH | cytosol | 1.8.1.7 | SSI_RS06795 | -

Genes: SSI_RS10680, SSI_RS10440, SSI_RS09520, SSI_RS04540, SSI_RS18375, SSI_RS06795